2-Oxocarboxylic acid metabolism - Tabrizicola piscis
KEGG pathway taw01210
Organism: Tabrizicola piscis (Prokaryotes > Bacteria > Alphaproteobacteria > Tabrizicola)
Derived from the reference map by orthology, which does not show that the pathway is active here.
Class: Pathway map

2-Oxocarboxylic acids, also called 2-oxo acids and alpha-keto acids, are the most elementary set of metabolites that includes pyruvate (2-oxopropanoate), 2-oxobutanoate, oxaloacetate (2-oxosuccinate) and 2-oxoglutarate. This diagram illustrates the architecture of chain extension and modification reaction modules for 2-oxocarboxylic acids. The chain extension module RM001 is a tricarboxylic pathway where acetyl-CoA derived carbon is used to extend the chain length by one. The chain modification modules RM002 (including RM032) and RM033, together with a reductive amination step (RC00006 or RC00036), generate basic and branched-chain amino acids, respectively. The modification module RM030 is used in the biosynthesis of glucosinolates, a class of plant secondary metabolites, for conversion to oxime followed by addition of thio-glucose moiety. Furthermore, the chain extension from 2-oxoadipate to 2-oxosuberate is followed by coenzyme B biosynthesis in methonogenic archaea.

## Valine/isoleucine biosynthesis, pyruvate => valine / 2-oxobutanoate => isoleucine (module M00019, complete in this genome)
1. Pyruvate => (S)-2-Acetolactate. (S)-2-Acetolactate + CO2 <=> 2 Pyruvate (R00226, EC 2.2.1.6). Catalysed by acetolactate synthase I/II/III large subunit: EI545_01060, EI545_02745, EI545_07475, EI545_11955; acetolactate synthase I/III small subunit: ilvN (EI545_01075).
2. (S)-2-Acetolactate <=> 3-Hydroxy-3-methyl-2-oxobutanoic acid (R05071, EC 1.1.1.86). Catalysed by ketol-acid reductoisomerase: ilvC (EI545_02530).
3. 3-Hydroxy-3-methyl-2-oxobutanoic acid => (R)-2,3-Dihydroxy-3-methylbutanoate. (R)-2,3-Dihydroxy-3-methylbutanoate + NADP+ <=> 3-Hydroxy-3-methyl-2-oxobutanoic acid + NADPH + H+ (R04440, EC 1.1.1.86). Catalysed by ketol-acid reductoisomerase: ilvC.
* Alternative to steps 2-3: (S)-2-Acetolactate => (R)-2,3-Dihydroxy-3-methylbutanoate. (R)-2,3-Dihydroxy-3-methylbutanoate + NADP+ <=> (S)-2-Acetolactate + NADPH + H+ (R04439, EC 1.1.1.86). Catalysed by ketol-acid reductoisomerase: ilvC.
4. (R)-2,3-Dihydroxy-3-methylbutanoate => 3-Methyl-2-oxobutanoic acid. (R)-2,3-Dihydroxy-3-methylbutanoate <=> 3-Methyl-2-oxobutanoic acid + H2O (R04441, EC 4.2.1.9). Catalysed by dihydroxy-acid dehydratase: ilvD (EI545_09165).
5. 3-Methyl-2-oxobutanoic acid <=> L-Valine. L-Valine + 2-Oxoglutarate <=> 3-Methyl-2-oxobutanoic acid + L-Glutamate (R01214, EC 2.6.1.42). Catalysed by branched-chain amino acid aminotransferase: EI545_10275, EI545_10730.
6. New starting compound: 2-Oxobutanoate => (S)-2-Aceto-2-hydroxybutanoate. Pyruvate + 2-Oxobutanoate <=> (S)-2-Aceto-2-hydroxybutanoate + CO2 (R08648, EC 2.2.1.6). Catalysed by acetolactate synthase I/II/III large subunit: EI545_01060, EI545_02745, EI545_07475, EI545_11955; acetolactate synthase I/III small subunit: ilvN.
7. (S)-2-Aceto-2-hydroxybutanoate <=> (R)-3-Hydroxy-3-methyl-2-oxopentanoate (R05069, EC 1.1.1.86). Catalysed by ketol-acid reductoisomerase: ilvC.
8. (R)-3-Hydroxy-3-methyl-2-oxopentanoate => (R)-2,3-Dihydroxy-3-methylpentanoate. (R)-2,3-Dihydroxy-3-methylpentanoate + NADP+ <=> (R)-3-Hydroxy-3-methyl-2-oxopentanoate + NADPH + H+ (R05068, EC 1.1.1.86). Catalysed by ketol-acid reductoisomerase: ilvC.
9. (R)-2,3-Dihydroxy-3-methylpentanoate => (S)-3-Methyl-2-oxopentanoic acid. (R)-2,3-Dihydroxy-3-methylpentanoate <=> (S)-3-Methyl-2-oxopentanoic acid + H2O (R05070, EC 4.2.1.9). Catalysed by dihydroxy-acid dehydratase: ilvD.
10. (S)-3-Methyl-2-oxopentanoic acid <=> L-Isoleucine. L-Isoleucine + 2-Oxoglutarate <=> (S)-3-Methyl-2-oxopentanoic acid + L-Glutamate (R02199, EC 2.6.1.42). Catalysed by branched-chain amino acid aminotransferase: EI545_10275, EI545_10730.

## Citrate cycle, first carbon oxidation, oxaloacetate => 2-oxoglutarate (module M00010, complete in this genome)
1. Oxaloacetate + Acetyl-CoA => Citrate. Citrate + CoA <=> Acetyl-CoA + H2O + Oxaloacetate (R00351, EC 2.3.3.1). Catalysed by citrate synthase: EI545_18425.
2. Citrate => Isocitrate. Citrate <=> cis-Aconitate + H2O (R01325, EC 4.2.1.3). Catalysed by aconitate hydratase A / 2-methylisocitrate dehydratase: acnA (EI545_18100). Then: Isocitrate <=> cis-Aconitate + H2O (R01900, EC 4.2.1.3). Catalysed by aconitate hydratase A / 2-methylisocitrate dehydratase: acnA. Alternatively: Citrate <=> Isocitrate (R01324, EC 4.2.1.3). Catalysed by aconitate hydratase A / 2-methylisocitrate dehydratase: acnA.
3. Isocitrate => 2-Oxoglutarate. Isocitrate + NADP+ <=> Oxalosuccinate + NADPH + H+ (R01899, EC 1.1.1.42). Catalysed by isocitrate dehydrogenase: EI545_01665, EI545_11255. Then: Oxalosuccinate <=> 2-Oxoglutarate + CO2 (R00268, EC 1.1.1.42). Catalysed by isocitrate dehydrogenase: EI545_01665, EI545_11255. Alternatively: Isocitrate + NADP+ <=> 2-Oxoglutarate + CO2 + NADPH + H+ (R00267, EC 1.1.1.42). Catalysed by isocitrate dehydrogenase: EI545_01665, EI545_11255.

## Ornithine biosynthesis, glutamate => ornithine (module M00028, complete in this genome)
1. L-Glutamate => N-Acetyl-L-glutamate. Acetyl-CoA + L-Glutamate <=> CoA + N-Acetyl-L-glutamate (R00259, EC 2.3.1.1). Catalysed by glutamate N-acetyltransferase / amino-acid N-acetyltransferase: argJ (EI545_10550).
2. N-Acetyl-L-glutamate => N-Acetyl-L-glutamate 5-phosphate. ATP + N-Acetyl-L-glutamate <=> ADP + N-Acetyl-L-glutamate 5-phosphate (R02649, EC 2.7.2.8). Catalysed by acetylglutamate kinase: argB (EI545_07830).
3. N-Acetyl-L-glutamate 5-phosphate => N-Acetyl-L-glutamate 5-semialdehyde. N-Acetyl-L-glutamate 5-semialdehyde + Orthophosphate + NADP+ <=> N-Acetyl-L-glutamate 5-phosphate + NADPH + H+ (R03443, EC 1.2.1.38). Catalysed by N-acetyl-gamma-glutamyl-phosphate reductase: EI545_20070.
4. N-Acetyl-L-glutamate 5-semialdehyde => N-Acetylornithine. N-Acetylornithine + 2-Oxoglutarate <=> N-Acetyl-L-glutamate 5-semialdehyde + L-Glutamate (R02283, EC 2.6.1.11). Catalysed by acetylornithine/N-succinyldiaminopimelate aminotransferase: EI545_15355.
5. N-Acetylornithine => L-Ornithine. N-Acetylornithine + H2O <=> Acetate + L-Ornithine (R00669, EC 3.5.1.16). Catalysed by acetylornithine deacetylase: argE (EI545_00030), argE (EI545_13530). Alternatively: N-Acetylornithine + L-Glutamate <=> L-Ornithine + N-Acetyl-L-glutamate (R02282, EC 2.3.1.35). Catalysed by glutamate N-acetyltransferase / amino-acid N-acetyltransferase: argJ.

## Leucine biosynthesis, 2-oxoisovalerate => 2-oxoisocaproate (module M00432, complete in this genome)
1. 3-Methyl-2-oxobutanoic acid + Acetyl-CoA => alpha-Isopropylmalate. alpha-Isopropylmalate + CoA <=> Acetyl-CoA + 3-Methyl-2-oxobutanoic acid + H2O (R01213, EC 2.3.3.13). Catalysed by 2-isopropylmalate synthase: EI545_00345, EI545_07350.
2. alpha-Isopropylmalate => (2R,3S)-3-Isopropylmalate. alpha-Isopropylmalate <=> 2-Isopropylmaleate + H2O (R03968, EC 4.2.1.33). Catalysed by 3-isopropylmalate/(R)-2-methylmalate dehydratase large subunit: leuC (EI545_08980); 3-isopropylmalate/(R)-2-methylmalate dehydratase small subunit: leuD (EI545_08965). Then: (2R,3S)-3-Isopropylmalate <=> 2-Isopropylmaleate + H2O (R04001, EC 4.2.1.33). Catalysed by 3-isopropylmalate/(R)-2-methylmalate dehydratase large subunit: leuC; 3-isopropylmalate/(R)-2-methylmalate dehydratase small subunit: leuD.
3. (2R,3S)-3-Isopropylmalate => 4-Methyl-2-oxopentanoate. (2R,3S)-3-Isopropylmalate + NAD+ <=> (2S)-2-Isopropyl-3-oxosuccinate + NADH + H+ (R04426, EC 1.1.1.85). Catalysed by 3-isopropylmalate dehydrogenase: leuB (EI545_08950). Then: 4-Methyl-2-oxopentanoate + CO2 <=> (2S)-2-Isopropyl-3-oxosuccinate (R01652). Non-enzymatic.

## Isoleucine biosynthesis, pyruvate => 2-oxobutanoate (module M00535, partly present)
1. Pyruvate => (R)-2-Methylmalate. Reaction R07399. No gene is listed for this step.
2. (R)-2-Methylmalate => 2-Methylmaleate. (R)-2-Methylmalate <=> 2-Methylmaleate + H2O (R03896, EC 4.2.1.35). Catalysed by 3-isopropylmalate/(R)-2-methylmalate dehydratase large subunit: leuC; 3-isopropylmalate/(R)-2-methylmalate dehydratase small subunit: leuD.
3. 2-Methylmaleate => D-erythro-3-Methylmalate. 2-Methylmaleate + H2O <=> D-erythro-3-Methylmalate (R03898, EC 4.2.1.35). Catalysed by 3-isopropylmalate/(R)-2-methylmalate dehydratase large subunit: leuC; 3-isopropylmalate/(R)-2-methylmalate dehydratase small subunit: leuD.
4. D-erythro-3-Methylmalate => 2-Oxobutanoate. 2-Oxobutanoate + CO2 + NADH + H+ <=> D-erythro-3-Methylmalate + NAD+ (R00994, EC 1.1.1.85). Catalysed by 3-isopropylmalate dehydrogenase: leuB.

## Further reactions
* L-Aspartate => 4-Phospho-L-aspartate. ATP + L-Aspartate <=> ADP + 4-Phospho-L-aspartate (R00480, EC 2.7.2.4). Catalysed by aspartate kinase: EI545_02670.
* 4-Phospho-L-aspartate => L-Aspartate 4-semialdehyde. L-Aspartate 4-semialdehyde + Orthophosphate + NADP+ <=> 4-Phospho-L-aspartate + NADPH + H+ (R02291, EC 1.2.1.11). Catalysed by aspartate-semialdehyde dehydrogenase: EI545_13670.
* Links 2-Oxoglutarate + L-Phenylalanine and L-Glutamate + Phenylpyruvate. L-Phenylalanine + 2-Oxoglutarate <=> Phenylpyruvate + L-Glutamate (R00694, EC 2.6.1.1). Catalysed by aspartate aminotransferase: EI545_17430; aspartate aminotransferase: EI545_09040.
* Links 2-Oxoglutarate + L-Tyrosine and L-Glutamate + 3-(4-Hydroxyphenyl)pyruvate. L-Tyrosine + 2-Oxoglutarate <=> 3-(4-Hydroxyphenyl)pyruvate + L-Glutamate (R00734, EC 2.6.1.1). Catalysed by aspartate aminotransferase: EI545_17430; aspartate aminotransferase: EI545_09040.
* 2-Oxoglutarate => Succinyl-CoA. 2-Oxoglutarate + CoA + NAD+ <=> Succinyl-CoA + CO2 + NADH + H+ (R08549, EC 1.2.1.105). Catalysed by 2-oxoglutarate dehydrogenase E1 component: EI545_07030; dihydrolipoyl dehydrogenase: lpdA (EI545_07055), lpdA (EI545_19910).
* 2-Oxoadipate => Glutaryl-CoA. 2-Oxoadipate + CoA + NAD+ <=> Glutaryl-CoA + CO2 + NADH + H+ (R01933, EC 1.2.1.-). Catalysed by dihydrolipoyl dehydrogenase: lpdA.
* 2-Oxoadipate <=> L-2-Aminoadipate. L-2-Aminoadipate + 2-Oxoglutarate <=> 2-Oxoadipate + L-Glutamate (R01939, EC 2.6.1.39). Catalysed by 2-aminoadipate transaminase: EI545_15830.
* Pyruvate => Acetyl-CoA. Pyruvate + CoA + NAD+ <=> Acetyl-CoA + CO2 + NADH + H+ (R00209, EC 1.2.1.104). Catalysed by pyruvate dehydrogenase E1 component subunit alpha: pdhA (EI545_19590); pyruvate dehydrogenase E1 component subunit beta: EI545_19585; pyruvate dehydrogenase E1 component: EI545_20815; dihydrolipoyl dehydrogenase: lpdA; pyruvate dehydrogenase E2 component (dihydrolipoyllysine-residue acetyltransferase): EI545_19580.
* 3-Methyl-2-oxobutanoic acid => 2-Methylpropanoyl-CoA. 3-Methyl-2-oxobutanoic acid + CoA + NAD+ <=> 2-Methylpropanoyl-CoA + CO2 + NADH + H+ (R01210, EC 1.2.1.25). Catalysed by dihydrolipoyl dehydrogenase: lpdA.
* 2-Oxobutanoate <=> (S)-2-Aminobutanoate. (S)-2-Aminobutanoate + 2-Oxoglutarate <=> 2-Oxobutanoate + L-Glutamate (R10991, EC 2.6.1.42). Catalysed by branched-chain amino acid aminotransferase: EI545_10275, EI545_10730.
* (S)-3-Methyl-2-oxopentanoic acid => (S)-2-Methylbutanoyl-CoA. (S)-3-Methyl-2-oxopentanoic acid + CoA + NAD+ <=> (S)-2-Methylbutanoyl-CoA + CO2 + NADH + H+ (R03171, EC 1.2.1.25). Catalysed by dihydrolipoyl dehydrogenase: lpdA.
* Oxaloacetate <=> L-Aspartate. L-Aspartate + 2-Oxoglutarate <=> Oxaloacetate + L-Glutamate (R00355, EC 2.6.1.1). Catalysed by aspartate aminotransferase: EI545_17430; aspartate aminotransferase: EI545_09040.
* alpha-Isopropylmalate => (2R,3S)-3-Isopropylmalate. (2R,3S)-3-Isopropylmalate <=> alpha-Isopropylmalate (R10170, EC 4.2.1.33). Catalysed by 3-isopropylmalate/(R)-2-methylmalate dehydratase large subunit: leuC; 3-isopropylmalate/(R)-2-methylmalate dehydratase small subunit: leuD.
* (2R,3S)-3-Isopropylmalate => 4-Methyl-2-oxopentanoate. (2R,3S)-3-Isopropylmalate + NAD+ <=> 4-Methyl-2-oxopentanoate + CO2 + NADH + H+ (R10052, EC 1.1.1.85). Catalysed by 3-isopropylmalate dehydrogenase: leuB.
* 4-Methyl-2-oxopentanoate <=> L-Leucine. L-Leucine + 2-Oxoglutarate <=> 4-Methyl-2-oxopentanoate + L-Glutamate (R01090, EC 2.6.1.42). Catalysed by branched-chain amino acid aminotransferase: EI545_10275, EI545_10730.
* 4-Methyl-2-oxopentanoate => 3-Methylbutanoyl-CoA. 4-Methyl-2-oxopentanoate + CoA + NAD+ <=> 3-Methylbutanoyl-CoA + CO2 + NADH + H+ (R01651, EC 1.2.1.25). Catalysed by dihydrolipoyl dehydrogenase: lpdA.
* L-Alanine <=> Pyruvate. L-Alanine + Glyoxylate <=> Pyruvate + Glycine (R00369, EC 2.6.1.44, 2.6.1.-). Catalysed by alanine-glyoxylate transaminase / serine-glyoxylate transaminase / serine-pyruvate transaminase: EI545_00075, EI545_14940, EI545_19035; 2-aminoadipate transaminase: EI545_15830.
* 2-(2'-Methylthio)ethylmalic acid <=> 3-(2'-Methylthio)ethylmalic acid (R08620, EC 4.2.1.170). Catalysed by 3-isopropylmalate/(R)-2-methylmalate dehydratase large subunit: leuC.
* Links 2-Oxo-5-methylthiopentanoic acid and Homomethionine. 2-Oxo-5-methylthiopentanoic acid + L-Amino acid <=> Homomethionine + 2-Oxo acid (R08622, EC 2.6.1.-). Catalysed by branched-chain amino acid aminotransferase: EI545_10275, EI545_10730.
* 2-(3'-Methylthio)propylmalic acid <=> 3-(3'-Methylthio)propylmalic acid (R08624, EC 4.2.1.170). Catalysed by 3-isopropylmalate/(R)-2-methylmalate dehydratase large subunit: leuC.
* Links 2-Oxo-6-methylthiohexanoic acid and Dihomomethionine. 2-Oxo-6-methylthiohexanoic acid + L-Amino acid <=> Dihomomethionine + 2-Oxo acid (R08626, EC 2.6.1.-). Catalysed by branched-chain amino acid aminotransferase: EI545_10275, EI545_10730.
* 2-(4'-Methylthio)butylmalic acid <=> 3-(4'-Methylthio)butylmalic acid (R08628, EC 4.2.1.170). Catalysed by 3-isopropylmalate/(R)-2-methylmalate dehydratase large subunit: leuC.
* 2-(5'-Methylthio)pentylmalic acid <=> 3-(5'-Methylthio)pentylmalic acid (R08634, EC 4.2.1.170). Catalysed by 3-isopropylmalate/(R)-2-methylmalate dehydratase large subunit: leuC.
* 2-(6'-Methylthio)hexylmalic acid <=> 3-(6'-Methylthio)hexylmalic acid (R08641, EC 4.2.1.170). Catalysed by 3-isopropylmalate/(R)-2-methylmalate dehydratase large subunit: leuC.
* 2-(7'-Methylthio)heptylmalic acid <=> 3-(7'-Methylthio)heptylmalic acid (R08645, EC 4.2.1.170). Catalysed by 3-isopropylmalate/(R)-2-methylmalate dehydratase large subunit: leuC.

## Modules complete in this genome
* Valine/isoleucine biosynthesis, pyruvate => valine / 2-oxobutanoate => isoleucine (M00019)
* Ornithine biosynthesis, glutamate => ornithine (M00028)
* Citrate cycle, first carbon oxidation, oxaloacetate => 2-oxoglutarate (M00010)
* Leucine biosynthesis, 2-oxoisovalerate => 2-oxoisocaproate (M00432)
* Pyruvate oxidation, pyruvate => acetyl-CoA (M00307)
